One subsystem of Path2Models BMID000000140262, a genome-scale metabolic model of Corynebacterium pseudotuberculosis 3/99-5: 2 reactions and 3 genes.
The model assigns no subsystems; reactions are grouped by the KEGG pathway of their KEGG reaction, so a group may be only a fragment of its pathway. Arrows are two-way because the pipeline did not curate directions.

reaction | equation | compartment | EC | gene rule | PMID
UDP-glucose:NAD+ 6-oxidoreductase | H2O + UDP-D-glucose(2-) + 2 NAD(+) ⇌ 3 H(+) + 2 NADH(2-) + UDP-alpha-D-glucuronate(3-) | intracellular | 1.1.1.22 | Cp3995_1984 or MetaCyc_GJTM_2041_MONOMER | -
R07671 | ascorbate + Protein N(pi)-phospho-L-histidine ⇌ Protein histidine + L-ascorbate-6-phosphate | intracellular | 2.7.1.69 | Cp3995_0085 | -

Subsystem: Ascorbate and aldarate metabolism